A KEGG organism pathway
Organism: Klebsiella pneumoniae subsp. pneumoniae KPNIH32 (Prokaryotes > Bacteria > Enterobacteria > Klebsiella)
The steps and any description are KEGG's general ones. This genome's genes are matched to them by orthology.

Interactions and regulation (reference wiring, genes placed by orthology)
- Key: -> activation, -| inhibition, => induced expression, =| repressed expression, --- binding, -+- dissociation, ..> indirect effect, -/- lost interaction, ... state change.
- KPNIH32_19700 [ptsI] -> KPNIH32_19695 [ptsH]/KPNIH32_24470 [ptsH] (phosphorylation)
- KPNIH32_19695 [ptsH]/KPNIH32_24470 [ptsH] -> the complex of KPNIH32_19705 [crr] + KPNIH32_10235 [ptsG]; KPNIH32_07995 [nagE]; the complex of KPNIH32_12380 [malX] + KPNIH32_19705 [crr]; KPNIH32_06945 [scrA]; KPNIH32_18725 [bglF]; the complex of KPNIH32_21600 [ascF] + KPNIH32_19705 [crr]; the complex of KPNIH32_02710 [treB] + KPNIH32_19705 [crr]; the complex of murP + KPNIH32_19705 [crr]; the complex of KPNIH32_02700 [celB] group (KPNIH32_02700 [celB], KPNIH32_03625 [celB], KPNIH32_10960 [celB], KPNIH32_21705 [celB], KPNIH32_21715 [celB], KPNIH32_22565 [celB], KPNIH32_27200 [celB]) + KPNIH32_01155 [celA] group (KPNIH32_01155 [celA], KPNIH32_02690 [celA], KPNIH32_10950 [celA], KPNIH32_21710 [celA], KPNIH32_27195 [celA]) + KPNIH32_01150 [celC] group (KPNIH32_01150 [celC], KPNIH32_10965 [celC], KPNIH32_21720 [celC], KPNIH32_27205 [celC]); KPNIH32_13360 [cmtB]; the complex of KPNIH32_16870 [manZ] + KPNIH32_16865 [manY] + KPNIH32_07235 [manXa]/KPNIH32_16860 [manX]; the complex of KPNIH32_01335 [sorM] + KPNIH32_01340 [sorA] + KPNIH32_01345 [sorB] + KPNIH32_01350 [sorF]; the complex of srlE + KPNIH32_21530 [srlB] + srlA; the complex of KPNIH32_24485 [gatB] + gatC/KPNIH32_24490 [gatC] + KPNIH32_24480 [gatA]; the complex of KPNIH32_00250 [ulaA] group (KPNIH32_00250 [ulaA], KPNIH32_02370 [ulaA], KPNIH32_05730 [ulaA], KPNIH32_13705 [ulaA]) + cmtB group (cmtB, KPNIH32_00265 [ulaC], KPNIH32_02380 [ulaC], KPNIH32_05740 [ulaC]) + KPNIH32_00245 [ulaB] group (KPNIH32_00245 [ulaB], KPNIH32_02375 [ulaB], KPNIH32_05735 [ulaB], KPNIH32_13710 [ulaB]); the complex of KPNIH32_03545 [gfrD]/KPNIH32_07220 [gfrD] + KPNIH32_03540 [gfrC]/KPNIH32_07225 [gfrC] + KPNIH32_03535 [gfrB]/KPNIH32_07230 [gfrB] + KPNIH32_03530 [gfrA] (phosphorylation)
- The complex of KPNIH32_19705 [crr] + KPNIH32_10235 [ptsG] is linked to D-Glucose 6-phosphate (relation type not given)
- The complex of KPNIH32_16870 [manZ] + KPNIH32_16865 [manY] + KPNIH32_07235 [manXa]/KPNIH32_16860 [manX] is linked to D-Mannose 6-phosphate (relation type not given)
- KPNIH32_07995 [nagE] is linked to N-Acetyl-D-glucosamine 6-phosphate (relation type not given)
- The complex of KPNIH32_12380 [malX] + KPNIH32_19705 [crr] is linked to Maltose 6'-phosphate/D-Glucose 6-phosphate (relation type not given)
- The complex of KPNIH32_03545 [gfrD]/KPNIH32_07220 [gfrD] + KPNIH32_03540 [gfrC]/KPNIH32_07225 [gfrC] + KPNIH32_03535 [gfrB]/KPNIH32_07230 [gfrB] + KPNIH32_03530 [gfrA] is linked to Fructoselysine 6-phosphate/Glucoselysine-6-phosphate (relation type not given)
- The complex of KPNIH32_01335 [sorM] + KPNIH32_01340 [sorA] + KPNIH32_01345 [sorB] + KPNIH32_01350 [sorF] is linked to Sorbose 1-phosphate (relation type not given)
- KPNIH32_18725 [bglF] is linked to Arbutin 6-phosphate/Salicin 6-phosphate (relation type not given)
- KPNIH32_06945 [scrA] is linked to Sucrose 6-phosphate (relation type not given)
- The complex of KPNIH32_21600 [ascF] + KPNIH32_19705 [crr] is linked to Arbutin 6-phosphate/Salicin 6-phosphate/6-Phospho-beta-D-glucosyl-(1,4)-D-glucose (relation type not given)
- The complex of murP + KPNIH32_19705 [crr] is linked to N-Acetylmuramic acid 6-phosphate (relation type not given)
- The complex of KPNIH32_02710 [treB] + KPNIH32_19705 [crr] is linked to alpha,alpha'-Trehalose 6-phosphate (relation type not given)
- The complex of KPNIH32_24485 [gatB] + gatC/KPNIH32_24490 [gatC] + KPNIH32_24480 [gatA] is linked to Galactitol 1-phosphate (relation type not given)
- The complex of srlE + KPNIH32_21530 [srlB] + srlA is linked to Sorbitol 6-phosphate (relation type not given)
- KPNIH32_13360 [cmtB] is linked to D-Mannitol 1-phosphate (relation type not given)
- The complex of KPNIH32_00250 [ulaA] group + cmtB group + KPNIH32_00245 [ulaB] group is linked to L-Ascorbate 6-phosphate (relation type not given)
- The complex of KPNIH32_02700 [celB] group + KPNIH32_01155 [celA] group + KPNIH32_01150 [celC] group is linked to N,N'-Diacetylchitobiose 6'-phosphate/6-Phospho-beta-D-glucosyl-(1,4)-D-glucose (relation type not given)
- KPNIH32_19700 [ptsI] -> KPNIH32_18840 [fruB]/KPNIH32_19695 [ptsH]/KPNIH32_24470 [ptsH] (phosphorylation)
- KPNIH32_18840 [fruB]/KPNIH32_19695 [ptsH]/KPNIH32_24470 [ptsH] -> KPNIH32_13680 [fruA] group (KPNIH32_13680 [fruA], KPNIH32_18830 [fruA], KPNIH32_24465 [fruA], KPNIH32_13685 [fruAb], KPNIH32_13695 [fruB]) (phosphorylation)
- D-Glucose is linked to the complex of KPNIH32_19705 [crr] + KPNIH32_10235 [ptsG] (relation type not given)
- D-Mannose is linked to the complex of KPNIH32_16870 [manZ] + KPNIH32_16865 [manY] + KPNIH32_07235 [manXa]/KPNIH32_16860 [manX] (relation type not given)
- fruK is linked to beta-D-Fructose 1,6-bisphosphate (relation type not given)
- N-Acetyl-D-glucosamine is linked to KPNIH32_07995 [nagE] (relation type not given)
- Maltose/D-Glucose is linked to the complex of KPNIH32_12380 [malX] + KPNIH32_19705 [crr] (relation type not given)
- Sorbose is linked to the complex of KPNIH32_01335 [sorM] + KPNIH32_01340 [sorA] + KPNIH32_01345 [sorB] + KPNIH32_01350 [sorF] (relation type not given)
- Fructoselysine/Glucoselysine is linked to the complex of KPNIH32_03545 [gfrD]/KPNIH32_07220 [gfrD] + KPNIH32_03540 [gfrC]/KPNIH32_07225 [gfrC] + KPNIH32_03535 [gfrB]/KPNIH32_07230 [gfrB] + KPNIH32_03530 [gfrA] (relation type not given)
- KPNIH32_22495 [ptsP] -> KPNIH32_24830 [ptsO] (phosphorylation)
- KPNIH32_24830 [ptsO] -> KPNIH32_24820 [ptsN] (phosphorylation)
- Sucrose is linked to KPNIH32_06945 [scrA] (relation type not given)
- Arbutin/Salicin is linked to KPNIH32_18725 [bglF] (relation type not given)
- Arbutin/Salicin/Cellobiose is linked to the complex of KPNIH32_21600 [ascF] + KPNIH32_19705 [crr] (relation type not given)
- Nitrogen is linked to KPNIH32_24820 [ptsN] (relation type not given)
- alpha,alpha-Trehalose is linked to the complex of KPNIH32_02710 [treB] + KPNIH32_19705 [crr] (relation type not given)
- N-Acetylmuramate is linked to the complex of murP + KPNIH32_19705 [crr] (relation type not given)
- D-Sorbitol is linked to the complex of srlE + KPNIH32_21530 [srlB] + srlA (relation type not given)
- Galactitol is linked to the complex of KPNIH32_24485 [gatB] + gatC/KPNIH32_24490 [gatC] + KPNIH32_24480 [gatA] (relation type not given)
- Mannitol is linked to KPNIH32_13360 [cmtB] (relation type not given)
- Ascorbate is linked to the complex of KPNIH32_00250 [ulaA] group + cmtB group + KPNIH32_00245 [ulaB] group (relation type not given)
- Cellobiose/Chitobiose is linked to the complex of KPNIH32_02700 [celB] group + KPNIH32_01155 [celA] group + KPNIH32_01150 [celC] group (relation type not given)

Genes
- KPNIH32_19700: phosphoenolpyruvate-protein phosphotransferase [K08483; EC 2.7.3.9]
- KPNIH32_19695: PTS sugar transporter [K02784]
- KPNIH32_24470: PTS fructose transporter subunit IIA [K02784]
- KPNIH32_19705: PTS system glucose-specific transporter subunit IIA [K02777; EC 2.7.1.-]
- KPNIH32_10235: PTS glucose-specific subunit IIBC [K02779; EC 2.7.1.199]
- KPNIH32_07995: PTS N-acetyl glucosamine transporter subunits IIABC [K02804; EC 2.7.1.193]
- KPNIH32_12380: bifunctional PTS system maltose and glucose-specific transporter subunits IICB [K02791; EC 2.7.1.199, 2.7.1.208]
- KPNIH32_06945: PTS system sucrose-specific transporter subuits IIBC [K02810; EC 2.7.1.211]
- KPNIH32_18725: PTS beta-glucoside transporter subunit IIABC [K02757; EC 2.7.1.-]
- KPNIH32_21600: PTS system cellobiose/arbutin/salicin-specific transporter subunits IIBC [K02753; EC 2.7.1.-]
- KPNIH32_13380: PTS glucose transporter subunit IIBC [K02750; EC 2.7.1.208, 2.7.1.-]
- KPNIH32_26975: PTS glucose transporter subunit IIBC [K02750; EC 2.7.1.208, 2.7.1.-]
- KPNIH32_27360: PTS system alpha-glucoside-specific transporter subunit IICB [K02750; EC 2.7.1.208, 2.7.1.-]
- KPNIH32_02710: PTS system trehalose(maltose)-specific transporter subunits IIBC [K02819; EC 2.7.1.201]
- murP (KPNIH32_27140): PTS system N-acetylmuramic acid transporter subunits IIBC [K11192; EC 2.7.1.192]
- KPNIH32_13360: PTS sugar transporter subunit IIA [K02798; EC 2.7.1.197]
- KPNIH32_01150: PTS lactose transporter subunit IIA [K02759; EC 2.7.1.196, 2.7.1.205]
- KPNIH32_10965: PTS system N,N'-diacetylchitobiose-specific transporter subunit IIA [K02759; EC 2.7.1.196, 2.7.1.205]
- KPNIH32_21720: molecular chaperone TorD [K02759; EC 2.7.1.196, 2.7.1.205]
- KPNIH32_27205: molecular chaperone TorD [K02759; EC 2.7.1.196, 2.7.1.205]
- KPNIH32_01155: PTS cellobiose transporter subunit IIB [K02760; EC 2.7.1.196, 2.7.1.205]
- KPNIH32_02690: PTS cellobiose transporter subunit IIB [K02760; EC 2.7.1.196, 2.7.1.205]
- KPNIH32_10950: PTS system N,N'-diacetylchitobiose-specific transporter subunit IIB [K02760; EC 2.7.1.196, 2.7.1.205]
- KPNIH32_21710: PTS lactose transporter subunit IIB [K02760; EC 2.7.1.196, 2.7.1.205]
- KPNIH32_27195: PTS lactose transporter subunit IIB [K02760; EC 2.7.1.196, 2.7.1.205]
- KPNIH32_02700: oligo-beta-mannoside permease IIC protein [K02761]
- KPNIH32_03625: cytochrome C biogenesis protein CcmF [K02761]
- KPNIH32_10960: PTS system N,N'-diacetylchitobiose-specific transporter subunit IIC [K02761]
- KPNIH32_21705: cytochrome C biogenesis protein CcmF [K02761]
- KPNIH32_21715: cytochrome C biogenesis protein CcmF [K02761]
- KPNIH32_22565: PTS lactose transporter subunit IIC [K02761]
- KPNIH32_27200: cytochrome C biogenesis protein CcmF [K02761]
- KPNIH32_07235: PTS mannose transporter subunit IIAB [K02793; EC 2.7.1.191]
- KPNIH32_16860: PTS mannose transporter subunit IIAB [K02794; EC 2.7.1.191]
- KPNIH32_16865: PTS mannose transporter subunit IIC [K02795]
- KPNIH32_16870: PTS mannose transporter subunit IID [K02796]
- KPNIH32_03530: PTS sugar transporter [K19506; EC 2.7.1.-]
- KPNIH32_03535: PTS sugar transporter [K19507; EC 2.7.1.-]
- KPNIH32_07230: PTS mannose transporter subunit IIAB [K19507; EC 2.7.1.-]
- KPNIH32_03540: PTS sugar transporter [K19508]
- KPNIH32_07225: PTS mannose transporter subunit IICD [K19508]
- KPNIH32_03545: PTS mannose transporter subunit IID [K19509]
- KPNIH32_07220: PTS mannose transporter subunit IID [K19509]
- KPNIH32_01350: PTS sorbose transporter subunit IIA [K02812; EC 2.7.1.206]
- KPNIH32_01345: PTS friuctose transporter subunit IIB [K02813; EC 2.7.1.206]
- KPNIH32_01340: PTS mannose transporter subunit IIC [K02814]
- KPNIH32_01335: PTS mannose transporter subunit IID [K02815]
- KPNIH32_21530: PTS system glucitol/sorbitol-specific transporter subunit IIA [K02781; EC 2.7.1.198]
- srlE (KPNIH32_21525): PTS system glucitol/sorbitol-specific transporter subunit IIB [K02782; EC 2.7.1.198]
- srlA (KPNIH32_21520): PTS system glucitol/sorbitol-specific transporter subunit IIC [K02783]
- KPNIH32_24480: PTS system galactitol-specific transporter subunit IIA [K02773; EC 2.7.1.200]
- KPNIH32_24485: PTS system galactitol-specific transporter subunit IIB [K02774; EC 2.7.1.200]
- gatC (KPNIH32_05220): PTS system galactitol-specific transporter subunit IIC [K02775]
- KPNIH32_24490: PTS galactitol transporter subunit IIC [K02775]
- KPNIH32_00265: PTS fructose transporter subunit IIA [K02821; EC 2.7.1.194]
- KPNIH32_02380: PTS ascorbate-specific transporter subunit IIA [K02821; EC 2.7.1.194]
- KPNIH32_05740: PTS sugar transporter subunit IIA [K02821; EC 2.7.1.194]
- cmtB (KPNIH32_13715): PTS system mannitol-specific transporter subunit IIA [K02821; EC 2.7.1.194]
- KPNIH32_00245: PTS lactose transporter subunit IIB [K02822; EC 2.7.1.194]
- KPNIH32_02375: PTS system L-ascorbate-specific transporter subunit IIB [K02822; EC 2.7.1.194]
- KPNIH32_05735: PTS mannose transporter subunit IIA [K02822; EC 2.7.1.194]
- KPNIH32_13710: PTS ascorbate transporter subunit IIB [K02822; EC 2.7.1.194]
- KPNIH32_00250: PTS ascorbate transporter subunit IIC [K03475]
- KPNIH32_02370: PTS ascorbate transporter subunit IIC [K03475]
- KPNIH32_05730: PTS beta-glucoside transporter subunit IIBC [K03475]
- KPNIH32_13705: PTS beta-glucoside transporter subunit IIBC [K03475]
- KPNIH32_18840: bifunctional PTS system fructose-specific transporter subunit IIA/HPr protein [K11183; EC 2.7.1.202]
- KPNIH32_13680: PTS fructose transporter subunit IIC [K02770; EC 2.7.1.202]
- KPNIH32_18830: PTS system fructose-specific transporter subunits IIBC [K02770; EC 2.7.1.202]
- KPNIH32_24465: PTS fructose transporter subunit IIC [K02770; EC 2.7.1.202]
- KPNIH32_13685: PTS fructose transporter subunit IIB [K02769; EC 2.7.1.202]
- KPNIH32_13695: FrvA [K02768; EC 2.7.1.202]
- fruK (KPNIH32_18835): 1-phosphofructokinase [K00882; EC 2.7.1.56]
- KPNIH32_22495: phosphoenolpyruvate-protein phosphotransferase [K08484; EC 2.7.3.9]
- KPNIH32_24830: phosphohistidinoprotein-hexose phosphotransferase [K08485]
- KPNIH32_24820: PTS system nitrogen regulatory protein IIA(Ntr) [K02806; EC 2.7.1.-]

Name of this pathway: Phosphotransferase system (PTS) - Klebsiella pneumoniae subsp. pneumoniae KPNIH32
KEGG pathway kpg02060
Class: Environmental Information Processing > Membrane transport

The phosphoenolpyruvate (PEP)-dependent phosphotransferase system (PTS) is a major mechanism used by bacteria for uptake of carbohydrates, particularly hexoses, hexitols, and disaccharides, where the source of energy is from PEP. The PTS consists of two general components, enzyme I (EI) and histidine phosphocarrier protein (HPr), and of membrane-bound sugar specific permeases (enzymes II). Each enzyme II (EII) complex consists of one or two hydrophobic integral membrane domains (domains C and D) and two hydrophilic domains (domains A and B). EII complexes may exist as distinct proteins or as a single multidomain protein. The PTS catalyzes the uptake of carbohydrates and their conversion into their respective phosphoesters during transport. There are four successive phosphoryl transfers in the PTS. Initial autophosphorylation of EI, using PEP as a substrate, is followed by transfer of the phosphoryl group from EI to HPr. EIIA catalyzes the self-phosphoryl transfer from HPr after which the phosphoryl group is transferred to histidine or cysteine residues of EIIB. The sugar is transported through the membrane-bound EIIC and is phosphorylated by the appropriate sugar-specific EIIB.
